# Cardiolipin Biosynthesis CL(a-13:0/i-21:0/a-17:0/a-17:0)[rac] (SMP0481602)

Organism: Homo sapiens
Category: Metabolite Pathway / Metabolic

## Summary
Cardiolipin (CL) is an important component of the inner mitochondrial membrane where it constitutes about 20% of the total lipid composition. It is essential for the optimal function of numerous enzymes that are involved in mitochondrial energy metabolism (Wikipedia). Cardiolipin biosynthesis occurs mainly in the mitochondria, but there also exists an alternative synthesis route for CDP-diacylglycerol that takes place in the endoplasmic reticulum. This second route may supplement this pathway. All membrane-localized enzymes are coloured dark green in the image. First, dihydroxyacetone phosphate (or glycerone phosphate) from glycolysis is used by the cytosolic enzyme glycerol-3-phosphate dehydrogenase [NAD(+)] to synthesize sn-glycerol 3-phosphate. Second, the mitochondrial outer membrane enzyme glycerol-3-phosphate acyltransferase esterifies an acyl-group to the sn-1 position of sn-glycerol 3-phosphate to form 1-acyl-sn-glycerol 3-phosphate (lysophosphatidic acid or LPA). Third, the enzyme 1-acyl-sn-glycerol-3-phosphate acyltransferase converts LPA into phosphatidic acid (PA or 1,2-diacyl-sn-glycerol 3-phosphate) by esterifying an acyl-group to the sn-2 position of the glycerol backbone. PA is then transferred to the inner mitochondrial membrane to continue cardiolipin synthesis. Fourth, magnesium-dependent phosphatidate cytidylyltransferase catalyzes the conversion of PA into CDP-diacylglycerol. Fifth, CDP-diacylglycerol--glycerol-3-phosphate 3-phosphatidyltransferase synthesizes phosphatidylglycerophosphate (PGP). Sixth, phosphatidylglycerophosphatase and protein-tyrosine phosphatase dephosphorylates PGP to form phosphatidylglycerol (PG). Last, cardiolipin synthase catalyzes the synthesis of cardiolipin by transferring a phosphatidyl group from a second CDP-diacylglycerol to PG. It requires a divalent metal cation cofactor.

## Proteins
Glycerol-3-phosphate dehydrogenase [NAD(+)], cytoplasmic (GPD1, P21695); 1-Acyl-sn-glycerol-3-phosphate acyltransferase epsilon (AGPAT5, Q9NUQ2); Phosphatidate cytidylyltransferase 2 (CDS2, O95674); CDP-diacylglycerol--glycerol-3-phosphate 3-phosphatidyltransferase, mitochondrial (PGS1, Q32NB8); Phosphatidylglycerophosphatase and protein-tyrosine phosphatase 1 (PTPMT1, Q8WUK0); Cardiolipin synthase (CRLS1, Q9UJA2); Glycerol-3-phosphate acyltransferase

## Genes in the diagram
GPAM

## Metabolites
Anteisotridecanoyl-CoA; CDP-DG(a-13:0/i-21:0); CDP-DG(a-17:0/a-17:0); Coenzyme A; Cytidine monophosphate; Cytidine triphosphate; Dihydroxyacetone phosphate; Glycerol 3-phosphate; Hydrogen Ion; Isoheneicosanoyl-CoA; LysoPA(a-13:0/0:0); NAD; NADH; PA(a-13:0/i-21:0); PG(16:0/16:0); PGP(a-13:0/i-21:0); Phosphate; Pyrophosphate; Water

## Reactions among these elements
1. Dihydroxyacetone phosphate + NADH => Glycerol 3-phosphate + NAD; catalyst: Glycerol-3-phosphate dehydrogenase [NAD(+)], cytoplasmic (GPD1)
2. Anteisotridecanoyl-CoA + Glycerol 3-phosphate => Coenzyme A + LysoPA(a-13:0/0:0); catalyst: Glycerol-3-phosphate acyltransferase (GPAM)
3. LysoPA(a-13:0/0:0) + Isoheneicosanoyl-CoA => PA(a-13:0/i-21:0) + Coenzyme A; catalyst: 1-Acyl-sn-glycerol-3-phosphate acyltransferase epsilon (AGPAT5)
4. Cytidine triphosphate + PA(a-13:0/i-21:0) => Pyrophosphate + CDP-DG(a-13:0/i-21:0); catalyst: Phosphatidate cytidylyltransferase 2 (CDS2)
5. CDP-DG(a-13:0/i-21:0) + Glycerol 3-phosphate => PGP(a-13:0/i-21:0) + Cytidine monophosphate; catalyst: CDP-diacylglycerol--glycerol-3-phosphate 3-phosphatidyltransferase, mitochondrial (PGS1)

## References
PMID 16678169, PMID 21173190, PMID 22409430, PMID 16460752, PMID 18238778, PMID 24549054, PMID 7772607, PMID 14702039, PMID 17974005